filtered-Reactions.tbl (DriesClose/Validation-PaRMMoSaHN): D-arabinose degradation II
Organism: an organism or community that the file does not name
3 reactions and 1 gene.

reaction | equation | compartment | EC | gene rule | PMID
rxn01152_c0: D-arabinose aldose-ketose-isomerase | D-Arabinose <-> D-Ribulose | cytosol | 5.3.1.3 | OCPOBL_27075 | -
rxn02263_c0: L-fucose aldose-ketose-isomerase | L-Fucose <-> L-Fuculose | cytosol | 5.3.1.25 | OCPOBL_27075 | -
rxn15227_c0: D-arabinose aldose-ketose-isomerase | D-Arabinose <-> alpha-D-Ribulose | cytosol | 5.3.1.3 | OCPOBL_27075 | -